Glycerophospholipid metabolism in Clostridium pasteurianum BC1
Subsystem of EMBL GEMs Clostridium pasteurianum BC1, a genome-scale metabolic model of Clostridium pasteurianum BC1. It holds 84 reactions and 15 genes.
The model file names no subsystems; reactions are grouped by the subsystem or pathway that their identifiers have in BiGG, VMH, KEGG or MetaCyc, so a group may be only a fragment of its pathway.

1. Acyl-(acyl carrier protein):phosphate acyltransferase (C14:1) (ACPPAT141)
   H+ + Phosphate + Cis-tetradec-7-enoyl-[acyl-carrier protein] (n-C14:1) => Acyl carrier protein + Tetradecanoyl-phosphate (n-C14:1)  (cytosol)

2. Acylphosphatase (C14:1) (APH141)
   H2O + Tetradecanoyl-phosphate (n-C14:1) => 2 H+ + Phosphate + Tetradecenoate (n-C14:1)  (cytosol)
   Genes: WP_041711429.1

3. 2-acyl-glycerophospho-ethanolamine acyltransferase (n-C14:1) (2AGPEAT141)
   2-Acyl-sn-glycero-3-phosphoethanolamine (n-C14:1) + ATP + Tetradecenoate (n-C14:1) => AMP + Phosphatidylethanolamine (ditetradec-7-enoyl, n-C14:1) + Diphosphate  (cytosol)

4. Acyl-(acyl carrier protein):phosphate acyltransferase (C18:0) (ACPPAT180)
   H+ + Octadecanoyl-ACP (n-C18:0ACP) + Phosphate => Acyl carrier protein + Octadecanoyl-phosphate (n-C18:0)  (cytosol)

5. Acylphosphatase (C18:0) (APH180)
   H2O + Octadecanoyl-phosphate (n-C18:0) => 2 H+ + Octadecanoate (n-C18:0) + Phosphate  (cytosol)
   Genes: WP_041711429.1

6. Aldose reductase (acetol) (ALR4x)
   Acetol + H+ + Nicotinamide adenine dinucleotide - reduced => (R)-Propane-1,2-diol + Nicotinamide adenine dinucleotide  (cytosol)
   Genes: WP_015617190.1

7. Diacylglycerol kinase (n-C12:0) (DAGK120)
   1,2-Diacyl-sn-glycerol (didodecanoyl, n-C12:0) + ATP => ADP + H+ + 1,2-didodecanoyl-sn-glycerol 3-phosphate  (cytosol)
   Genes: WP_015615389.1

8. CDP-diacylglycerol synthetase (n-C12:0) (DASYN120), EC 2.7.7.41
   CTP + H+ + 1,2-didodecanoyl-sn-glycerol 3-phosphate => CDP-1,2-didodecanoylglycerol + Diphosphate  (cytosol)
   Genes: WP_015615741.1

9. Phosphatidylserine syntase (n-C12:0) (PSSA120), EC 2.7.8.8
   CDP-1,2-didodecanoylglycerol + L-Serine => CMP + H+ + Phosphatidylserine (didodecanoyl, n-C12:0)  (cytosol)
   Genes: WP_015614569.1

10. Phosphatidylserine decarboxylase (n-C12:0) (PSD120), EC 4.1.1.65
   H+ + Phosphatidylserine (didodecanoyl, n-C12:0) => CO2 + Phosphatidylethanolamine (didodecanoyl, n-C12:0)  (cytosol)
   Genes: WP_015613489.1

11. Diacylglycerol kinase (n-C14:0) (DAGK140)
   1,2-Diacyl-sn-glycerol (ditetradecanoyl, n-C14:0) + ATP => ADP + H+ + 1,2-ditetradecanoyl-sn-glycerol 3-phosphate  (cytosol)
   Genes: WP_015615389.1

12. CDP-diacylglycerol synthetase (n-C14:0) (DASYN140), EC 2.7.7.41
   CTP + H+ + 1,2-ditetradecanoyl-sn-glycerol 3-phosphate => CDP-1,2-ditetradecanoylglycerol + Diphosphate  (cytosol)
   Genes: WP_015615741.1

13. Phosphatidylglycerol synthase (n-C14:0) (PGSA140)
   CDP-1,2-ditetradecanoylglycerol + Glycerol 3-phosphate => CMP + H+ + Phosphatidylglycerophosphate (ditetradecanoyl, n-C14:0)  (cytosol)
   Genes: WP_015614309.1 or WP_015615760.1

14. Phosphatidylglycerol phosphate phosphatase (n-C14:0) (PGPP140)
   H2O + Phosphatidylglycerophosphate (ditetradecanoyl, n-C14:0) => Phosphatidylglycerol (ditetradecanoyl, n-C14:0) + Phosphate  (cytosol)

15. Phosphatidylserine syntase (n-C14:0) (PSSA140)
   CDP-1,2-ditetradecanoylglycerol + L-Serine => CMP + H+ + Phosphatidylserine (ditetradecanoyl, n-C14:0)  (cytosol)
   Genes: WP_015614569.1

16. Phosphatidylserine decarboxylase (n-C14:0) (PSD140)
   H+ + Phosphatidylserine (ditetradecanoyl, n-C14:0) => CO2 + Phosphatidylethanolamine (ditetradecanoyl, n-C14:0)  (cytosol)
   Genes: WP_015613489.1

17. Diacylglycerol kinase (n-C16:0) (DAGK160), EC 2.7.1.107
   1,2-Diacyl-sn-glycerol (dihexadecanoyl, n-C16:0) + ATP => ADP + H+ + 1,2-dihexadecanoyl-sn-glycerol 3-phosphate  (cytosol)
   Genes: WP_015615389.1

18. CDP-diacylglycerol synthetase (n-C16:0) (DASYN160), EC 2.7.7.41
   CTP + H+ + 1,2-dihexadecanoyl-sn-glycerol 3-phosphate => CDP-1,2-dihexadecanoylglycerol + Diphosphate  (cytosol)
   Genes: WP_015615741.1

19. Phosphatidylglycerol synthase (n-C16:0) (PGSA160), EC 2.7.8.5
   CDP-1,2-dihexadecanoylglycerol + Glycerol 3-phosphate => CMP + H+ + Phosphatidylglycerophosphate (dihexadecanoyl, n-C16:0)  (cytosol)
   Genes: WP_015614309.1 or WP_015615760.1

20. Phosphatidylglycerol phosphate phosphatase (n-C16:0) (PGPP160), EC 3.1.3.27
   H2O + Phosphatidylglycerophosphate (dihexadecanoyl, n-C16:0) => Phosphatidylglycerol (dihexadecanoyl, n-C16:0) + Phosphate  (cytosol)

21. Phosphatidylserine syntase (n-C16:0) (PSSA160), EC 2.7.8.8
   CDP-1,2-dihexadecanoylglycerol + L-Serine => CMP + H+ + Phosphatidylserine (dihexadecanoyl, n-C16:0)  (cytosol)
   Genes: WP_015614569.1

22. Phosphatidylserine decarboxylase (n-C16:0) (PSD160), EC 4.1.1.65
   H+ + Phosphatidylserine (dihexadecanoyl, n-C16:0) => CO2 + Phosphatidylethanolamine (dihexadecanoyl, n-C16:0)  (cytosol)
   Genes: WP_015613489.1

23. Diacylglycerol kinase (n-C16:1) (DAGK161)
   1,2-Diacyl-sn-glycerol (dihexadec-9-enoyl, n-C16:1) + ATP => ADP + H+ + 1,2-dihexadec-9-enoyl-sn-glycerol 3-phosphate  (cytosol)
   Genes: WP_015615389.1

24. CDP-diacylglycerol synthetase (n-C16:1) (DASYN161), EC 2.7.7.41
   CTP + H+ + 1,2-dihexadec-9-enoyl-sn-glycerol 3-phosphate => CDP-1,2-dihexadec-9-enoylglycerol + Diphosphate  (cytosol)
   Genes: WP_015615741.1

25. Phosphatidylglycerol synthase (n-C16:1) (PGSA161), EC 2.7.8.5
   CDP-1,2-dihexadec-9-enoylglycerol + Glycerol 3-phosphate => CMP + H+ + Phosphatidylglycerophosphate (dihexadec-9-enoyl, n-C16:1)  (cytosol)
   Genes: WP_015614309.1 or WP_015615760.1

26. Phosphatidylglycerol phosphate phosphatase (n-C16:1) (PGPP161), EC 3.1.3.27
   H2O + Phosphatidylglycerophosphate (dihexadec-9-enoyl, n-C16:1) => Phosphatidylglycerol (dihexadec-9-enoyl, n-C16:1) + Phosphate  (cytosol)

27. Phosphatidylserine syntase (n-C16:1) (PSSA161), EC 2.7.8.8
   CDP-1,2-dihexadec-9-enoylglycerol + L-Serine => CMP + H+ + Phosphatidylserine (dihexadec-9-enoyl, n-C16:1)  (cytosol)
   Genes: WP_015614569.1

28. Phosphatidylserine decarboxylase (n-C16:1) (PSD161), EC 4.1.1.65
   H+ + Phosphatidylserine (dihexadec-9-enoyl, n-C16:1) => CO2 + Phosphatidylethanolamine (dihexadec-9enoyl, n-C16:1)  (cytosol)
   Genes: WP_015613489.1

29. Diacylglycerol kinase (n-C18:0) (DAGK180)
   1,2-Diacyl-sn-glycerol (dioctadecanoyl, n-C18:0) + ATP => ADP + H+ + 1,2-dioctadecanoyl-sn-glycerol 3-phosphate  (cytosol)
   Genes: WP_015615389.1

30. CDP-diacylglycerol synthetase (n-C18:0) (DASYN180), EC 2.7.7.41
   CTP + H+ + 1,2-dioctadecanoyl-sn-glycerol 3-phosphate => CDP-1,2-dioctadecanoylglycerol + Diphosphate  (cytosol)
   Genes: WP_015615741.1

31. Phosphatidylglycerol synthase (n-C18:0) (PGSA180), EC 2.7.8.5
   CDP-1,2-dioctadecanoylglycerol + Glycerol 3-phosphate => CMP + H+ + Phosphatidylglycerophosphate (dioctadecanoyl, n-C18:0)  (cytosol)
   Genes: WP_015614309.1 or WP_015615760.1

32. Phosphatidylglycerol phosphate phosphatase (n-C18:0) (PGPP180), EC 3.1.3.27
   H2O + Phosphatidylglycerophosphate (dioctadecanoyl, n-C18:0) => Phosphatidylglycerol (dioctadecanoyl, n-C18:0) + Phosphate  (cytosol)

33. Phosphatidylserine syntase (n-C18:0) (PSSA180), EC 2.7.8.8
   CDP-1,2-dioctadecanoylglycerol + L-Serine => CMP + H+ + Phosphatidylserine (dioctadecanoyl, n-C18:0)  (cytosol)
   Genes: WP_015614569.1

34. Phosphatidylserine decarboxylase (n-C18:0) (PSD180), EC 4.1.1.65
   H+ + Phosphatidylserine (dioctadecanoyl, n-C18:0) => CO2 + Phosphatidylethanolamine (dioctadecanoyl, n-C18:0)  (cytosol)
   Genes: WP_015613489.1

35. Diacylglycerol kinase (n-C18:1) (DAGK181)
   1,2-Diacyl-sn-glycerol (dioctadec-11-enoyl, n-C18:1) + ATP => ADP + H+ + 1,2-dioctadec-11-enoyl-sn-glycerol 3-phosphate  (cytosol)
   Genes: WP_015615389.1

36. CDP-diacylglycerol synthetase (n-C18:1) (DASYN181), EC 2.7.7.41
   CTP + H+ + 1,2-dioctadec-11-enoyl-sn-glycerol 3-phosphate => CDP-1,2-dioctadec-11-enoylglycerol + Diphosphate  (cytosol)
   Genes: WP_015615741.1

37. Phosphatidylserine syntase (n-C18:1) (PSSA181), EC 2.7.8.8
   CDP-1,2-dioctadec-11-enoylglycerol + L-Serine => CMP + H+ + Phosphatidylserine (dioctadec-11-enoyl, n-C18:1)  (cytosol)
   Genes: WP_015614569.1

38. Phosphatidylserine decarboxylase (n-C18:1) (PSD181), EC 4.1.1.65
   H+ + Phosphatidylserine (dioctadec-11-enoyl, n-C18:1) => CO2 + Phosphatidylethanolamine (dioctadec-11-enoyl, n-C18:1)  (cytosol)
   Genes: WP_015613489.1

39. Lysophospholipase L2 (2-acylglycerophosphoethanolamine, n-C12:0) (LPLIPAL2E120)
   2-Acyl-sn-glycero-3-phosphoethanolamine (n-C12:0) + H2O => Dodecanoate (n-C12:0) + Sn-Glycero-3-phosphoethanolamine + H+  (cytosol)

40. Glycerophosphodiester phosphodiesterase (Glycerophosphoethanolamine) (GPDDA2), EC 3.1.4.46
   Sn-Glycero-3-phosphoethanolamine + H2O => Ethanolamine + Glycerol 3-phosphate + H+  (cytosol)
   Genes: WP_041710765.1 or WP_041711199.1

41. Glycerol-3-phosphate acyltransferase (C12:0) (G3PAT120), EC 2.3.1.15
   Dodecanoyl-ACP (n-C12:0ACP) + Glycerol 3-phosphate => 1-dodecanoyl-sn-glycerol 3-phosphate + Acyl carrier protein  (cytosol)
   Genes: WP_015615637.1

42. 1-tetradecanoyl-sn-glycerol 3-phosphate O-acyltransferase (n-C12:0) (AGPAT120), EC 2.3.1.51
   1-dodecanoyl-sn-glycerol 3-phosphate + Dodecanoyl-ACP (n-C12:0ACP) => Acyl carrier protein + 1,2-didodecanoyl-sn-glycerol 3-phosphate  (cytosol)
   Genes: WP_015616509.1 or WP_041711315.1

43. Glycerol-3-phosphate acyltransferase (C14:0) (G3PAT140), EC 2.3.1.15
   Glycerol 3-phosphate + Myristoyl-ACP (n-C14:0ACP) => 1-tetradecanoyl-sn-glycerol 3-phosphate + Acyl carrier protein  (cytosol)
   Genes: WP_015615637.1

44. 1-tetradecanoyl-sn-glycerol 3-phosphate O-acyltransferase (n-C14:0) (AGPAT140), EC 2.3.1.51
   1-tetradecanoyl-sn-glycerol 3-phosphate + Myristoyl-ACP (n-C14:0ACP) => Acyl carrier protein + 1,2-ditetradecanoyl-sn-glycerol 3-phosphate  (cytosol)
   Genes: WP_015616509.1 or WP_041711315.1

45. Glycerol-3-phosphate acyltransferase (C16:0) (G3PAT160), EC 2.3.1.15
   Glycerol 3-phosphate + Palmitoyl-ACP (n-C16:0ACP) => 1-hexadecanoyl-sn-glycerol 3-phosphate + Acyl carrier protein  (cytosol)
   Genes: WP_015615637.1

46. 1-hexadecanoyl-sn-glycerol 3-phosphate O-acyltransferase (n-C16:0) (AGPAT160), EC 2.3.1.51
   1-hexadecanoyl-sn-glycerol 3-phosphate + Palmitoyl-ACP (n-C16:0ACP) => Acyl carrier protein + 1,2-dihexadecanoyl-sn-glycerol 3-phosphate  (cytosol)
   Genes: WP_015616509.1 or WP_041711315.1

47. Glycerol-3-phosphate acyltransferase (C16:1) (G3PAT161), EC 2.3.1.15
   Glycerol 3-phosphate + Cis-hexadec-9-enoyl-[acyl-carrier protein] (n-C16:1) => 1-hexadec-9-enoyl-sn-glycerol 3-phosphate + Acyl carrier protein  (cytosol)
   Genes: WP_015615637.1

48. 1-hexadec-7-enoyl-sn-glycerol 3-phosphate O-acyltransferase (n-C16:1) (AGPAT161), EC 2.3.1.51
   1-hexadec-9-enoyl-sn-glycerol 3-phosphate + Cis-hexadec-9-enoyl-[acyl-carrier protein] (n-C16:1) => Acyl carrier protein + 1,2-dihexadec-9-enoyl-sn-glycerol 3-phosphate  (cytosol)
   Genes: WP_015616509.1 or WP_041711315.1

49. Glycerol-3-phosphate acyltransferase (C18:0) (G3PAT180), EC 2.3.1.15
   Glycerol 3-phosphate + Octadecanoyl-ACP (n-C18:0ACP) => 1-octadecanoyl-sn-glycerol 3-phosphate + Acyl carrier protein  (cytosol)
   Genes: WP_015615637.1

50. 1-octadecanoyl-sn-glycerol 3-phosphate O-acyltransferase (n-C18:0) (AGPAT180), EC 2.3.1.51
   1-octadecanoyl-sn-glycerol 3-phosphate + Octadecanoyl-ACP (n-C18:0ACP) => Acyl carrier protein + 1,2-dioctadecanoyl-sn-glycerol 3-phosphate  (cytosol)
   Genes: WP_015616509.1 or WP_041711315.1

51. Glycerol-3-phosphate acyltransferase (C18:1) (G3PAT181), EC 2.3.1.15
   Glycerol 3-phosphate + Cis-octadec-11-enoyl-[acyl-carrier protein] (n-C18:1) => 1-octadec-11-enoyl-sn-glycerol 3-phosphate + Acyl carrier protein  (cytosol)
   Genes: WP_015615637.1

52. 1-octadec-7-enoyl-sn-glycerol 3-phosphate O-acyltransferase (n-C18:1) (AGPAT181), EC 2.3.1.51
   1-octadec-11-enoyl-sn-glycerol 3-phosphate + Cis-octadec-11-enoyl-[acyl-carrier protein] (n-C18:1) => Acyl carrier protein + 1,2-dioctadec-11-enoyl-sn-glycerol 3-phosphate  (cytosol)
   Genes: WP_015616509.1 or WP_041711315.1

53. Glycerol-3-phosphate dehydrogenase (NAD) (G3PD1), EC 1.1.1.94
   Glycerol 3-phosphate + Nicotinamide adenine dinucleotide <=> Dihydroxyacetone phosphate + H+ + Nicotinamide adenine dinucleotide - reduced  (cytosol)
   Genes: WP_015614264.1

54. Lysophospholipase L2 (2-acylglycerophosphoethanolamine, n-C14:0) (LPLIPAL2E140)
   2-Acyl-sn-glycero-3-phosphoethanolamine (n-C14:0) + H2O => Sn-Glycero-3-phosphoethanolamine + H+ + Tetradecanoate (n-C14:0)  (cytosol)

55. Lysophospholipase L2 (2-acylglycerophosphoethanolamine, n-C16:0) (LPLIPAL2E160), EC 3.1.1.5
   2-Acyl-sn-glycero-3-phosphoethanolamine (n-C16:0) + H2O => Sn-Glycero-3-phosphoethanolamine + H+ + Hexadecanoate (n-C16:0)  (cytosol)
   Genes: WP_015613865.1

56. Lysophospholipase L2 (2-acylglycerophosphoethanolamine, n-C16:1) (LPLIPAL2E161)
   2-Acyl-sn-glycero-3-phosphoethanolamine (n-C16:1) + H2O => Sn-Glycero-3-phosphoethanolamine + H+ + Hexadecenoate (n-C16:1)  (cytosol)

57. Lysophospholipase L2 (2-acylglycerophosphoethanolamine, n-C18:0) (LPLIPAL2E180), EC 3.1.1.5
   2-Acyl-sn-glycero-3-phosphoethanolamine (n-C18:0) + H2O => Sn-Glycero-3-phosphoethanolamine + H+ + Octadecanoate (n-C18:0)  (cytosol)
   Genes: WP_015613865.1

58. Lysophospholipase L2 (2-acylglycerophosphoethanolamine, n-C18:1) (LPLIPAL2E181)
   2-Acyl-sn-glycero-3-phosphoethanolamine (n-C18:1) + H2O => Sn-Glycero-3-phosphoethanolamine + H+ + Octadecenoate (n-C18:1)  (cytosol)

59. 2-acyl-glycerophospho-ethanolamine acyltransferase (n-C18:1) (2AGPEAT181)
   2-Acyl-sn-glycero-3-phosphoethanolamine (n-C18:1) + ATP + Octadecenoate (n-C18:1) => AMP + Phosphatidylethanolamine (dioctadec-11-enoyl, n-C18:1) + Diphosphate  (cytosol)

60. Phosphatidate phosphatase (periplasmic, n-C12:0) (PAPA120pp)
   H2O + 1,2-didodecanoyl-sn-glycerol 3-phosphate => 1,2-Diacyl-sn-glycerol (didodecanoyl, n-C12:0) + Phosphate  (periplasm)

61. Phosphatidate phosphatase (periplasmic, n-C18:1) (PAPA181pp)
   H2O + 1,2-dioctadec-11-enoyl-sn-glycerol 3-phosphate => 1,2-Diacyl-sn-glycerol (dioctadec-11-enoyl, n-C18:1) + Phosphate  (periplasm)

62. Phosphatidylglycerol phosphate phosphatase (periplasm, n-C14:0) (PGPP140pp)
   H2O + Phosphatidylglycerophosphate (ditetradecanoyl, n-C14:0) => Phosphatidylglycerol (ditetradecanoyl, n-C14:0) + Phosphate  (periplasm)

63. Cardiolipin synthase (periplasmic, n-C14:0) (CLPNS140pp)
   2 Phosphatidylglycerol (ditetradecanoyl, n-C14:0) <=> Cardiolipin (tetratetradecanoyl, n-C14:0) + Glycerol  (periplasm)

64. Cardiolipin hydrolase (periplasm, n-C14:0) (CLPNH140pp)
   Cardiolipin (tetratetradecanoyl, n-C14:0) + H2O => H+ + 1,2-ditetradecanoyl-sn-glycerol 3-phosphate + Phosphatidylglycerol (ditetradecanoyl, n-C14:0)  (periplasm)

65. Phosphatidate phosphatase (periplasmic, n-C14:0) (PAPA140pp)
   H2O + 1,2-ditetradecanoyl-sn-glycerol 3-phosphate => 1,2-Diacyl-sn-glycerol (ditetradecanoyl, n-C14:0) + Phosphate  (periplasm)

66. Cardiolipin synthase (periplasmic, n-C16:0) (CLPNS160pp)
   2 Phosphatidylglycerol (dihexadecanoyl, n-C16:0) <=> Cardiolipin (tetrahexadecanoyl, n-C16:0) + Glycerol  (periplasm)

67. Cardiolipin hydrolase (periplasm, n-C16:0) (CLPNH160pp)
   Cardiolipin (tetrahexadecanoyl, n-C16:0) + H2O => H+ + 1,2-dihexadecanoyl-sn-glycerol 3-phosphate + Phosphatidylglycerol (dihexadecanoyl, n-C16:0)  (periplasm)

68. Phosphatidate phosphatase (periplasmic, n-C16:0) (PAPA160pp), EC 3.1.3.4
   H2O + 1,2-dihexadecanoyl-sn-glycerol 3-phosphate => 1,2-Diacyl-sn-glycerol (dihexadecanoyl, n-C16:0) + Phosphate  (periplasm)

69. Cardiolipin synthase (periplasmic, n-C16:1) (CLPNS161pp)
   2 Phosphatidylglycerol (dihexadec-9-enoyl, n-C16:1) <=> Cardiolipin (tetrahexadec-9-enoyl, n-C16:1) + Glycerol  (periplasm)

70. Cardiolipin hydrolase (periplasm, n-C16:1) (CLPNH161pp)
   Cardiolipin (tetrahexadec-9-enoyl, n-C16:1) + H2O => H+ + 1,2-dihexadec-9-enoyl-sn-glycerol 3-phosphate + Phosphatidylglycerol (dihexadec-9-enoyl, n-C16:1)  (periplasm)

71. Phosphatidate phosphatase (periplasmic, n-C16:1) (PAPA161pp)
   H2O + 1,2-dihexadec-9-enoyl-sn-glycerol 3-phosphate => 1,2-Diacyl-sn-glycerol (dihexadec-9-enoyl, n-C16:1) + Phosphate  (periplasm)

72. Cardiolipin synthase (periplasmic, n-C18:0) (CLPNS180pp)
   2 Phosphatidylglycerol (dioctadecanoyl, n-C18:0) <=> Cardiolipin (tetraoctadecanoyl, n-C18:0) + Glycerol  (periplasm)

73. Cardiolipin hydrolase (periplasm, n-C18:0) (CLPNH180pp)
   Cardiolipin (tetraoctadecanoyl, n-C18:0) + H2O => H+ + 1,2-dioctadecanoyl-sn-glycerol 3-phosphate + Phosphatidylglycerol (dioctadecanoyl, n-C18:0)  (periplasm)

74. Phosphatidate phosphatase (periplasmic, n-C18:0) (PAPA180pp)
   H2O + 1,2-dioctadecanoyl-sn-glycerol 3-phosphate => 1,2-Diacyl-sn-glycerol (dioctadecanoyl, n-C18:0) + Phosphate  (periplasm)

75. Phosphatidylglycerol phosphate phosphatase (periplasm, n-C16:0) (PGPP160pp), EC 3.1.3.27
   H2O + Phosphatidylglycerophosphate (dihexadecanoyl, n-C16:0) => Phosphatidylglycerol (dihexadecanoyl, n-C16:0) + Phosphate  (periplasm)

76. Phosphatidylglycerol phosphate phosphatase (periplasm, n-C16:1) (PGPP161pp), EC 3.1.3.27
   H2O + Phosphatidylglycerophosphate (dihexadec-9-enoyl, n-C16:1) => Phosphatidylglycerol (dihexadec-9-enoyl, n-C16:1) + Phosphate  (periplasm)

77. Phosphatidylglycerol phosphate phosphatase (periplasm, n-C18:0) (PGPP180pp), EC 3.1.3.27
   H2O + Phosphatidylglycerophosphate (dioctadecanoyl, n-C18:0) => Phosphatidylglycerol (dioctadecanoyl, n-C18:0) + Phosphate  (periplasm)

78. Phospholipase A1 (phosphatidylethanolamine, n-C12:0) (periplasm) (PLIPA1E120pp)
   H2O + Phosphatidylethanolamine (didodecanoyl, n-C12:0) => 2-Acyl-sn-glycero-3-phosphoethanolamine (n-C12:0) + Dodecanoate (n-C12:0) + H+  (periplasm)

79. Phospholipase A1 (phosphatidylethanolamine, n-C14:0) (periplasm) (PLIPA1E140pp)
   H2O + Phosphatidylethanolamine (ditetradecanoyl, n-C14:0) => 2-Acyl-sn-glycero-3-phosphoethanolamine (n-C14:0) + H+ + Tetradecanoate (n-C14:0)  (periplasm)

80. Phospholipase A1 (phosphatidylethanolamine, n-C14:1) (periplasm) (PLIPA1E141pp)
   H2O + Phosphatidylethanolamine (ditetradec-7-enoyl, n-C14:1) => 2-Acyl-sn-glycero-3-phosphoethanolamine (n-C14:1) + H+ + Tetradecenoate (n-C14:1)  (periplasm)

81. Phospholipase A1 (phosphatidylethanolamine, n-C16:0) (periplasm) (PLIPA1E160pp), EC 3.1.1.32
   H2O + Phosphatidylethanolamine (dihexadecanoyl, n-C16:0) => 2-Acyl-sn-glycero-3-phosphoethanolamine (n-C16:0) + H+ + Hexadecanoate (n-C16:0)  (periplasm)

82. Phospholipase A1 (phosphatidylethanolamine, n-C16:1) (periplasm) (PLIPA1E161pp)
   H2O + Phosphatidylethanolamine (dihexadec-9enoyl, n-C16:1) => 2-Acyl-sn-glycero-3-phosphoethanolamine (n-C16:1) + H+ + Hexadecenoate (n-C16:1)  (periplasm)

83. Phospholipase A1 (phosphatidylethanolamine, n-C18:0) (periplasm) (PLIPA1E180pp), EC 3.1.1.32
   H2O + Phosphatidylethanolamine (dioctadecanoyl, n-C18:0) => 2-Acyl-sn-glycero-3-phosphoethanolamine (n-C18:0) + H+ + Octadecanoate (n-C18:0)  (periplasm)

84. Phospholipase A1 (phosphatidylethanolamine, n-C18:1) (periplasm) (PLIPA1E181pp)
   H2O + Phosphatidylethanolamine (dioctadec-11-enoyl, n-C18:1) => 2-Acyl-sn-glycero-3-phosphoethanolamine (n-C18:1) + H+ + Octadecenoate (n-C18:1)  (periplasm)

Genes: WP_015616509.1, WP_041711315.1, WP_015617190.1, WP_041711429.1, WP_015615389.1, WP_015615741.1, WP_015615637.1, WP_015614264.1, WP_041710765.1, WP_041711199.1, WP_015613865.1, WP_015614309.1, WP_015615760.1, WP_015613489.1, WP_015614569.1